Organism: Saccharomyces cerevisiae
Category: Metabolite Pathway / Metabolic

## Description
The biosynthesis of cardiolipin (CL) begins in the endoplasmic reticulum. Glycerone phosphate interacts with an NADPH resulting in the release of NADP and glycerol 3-phosphate. Glycerol 3-phosphate reacts with glycerol-3-phosphate O-acyltransferase resulting in the release of 1-acyl-sn-glycerol 3-phosphate (lysophosphatidic acid or LysoPA). The resulting compound reacts with an acyl-CoA via lysophosphatidate acyltransferase, resulting in the release of a phosphatidic acid (PA or 1,2-diacyl-sn-glycerol 3-phosphate). Phosphatidic acid is transported to the mitochondrial outer membrane. Once in, it gets transported into the mitochondrial inner membrane. The phosphatidic acid reacts with cytidine triphosphate through a phosphatidate cytidyltransferase resulting in the release of a CDP-diacylglycerol (CDP-DG). The resulting compound reacts with a glycerol 3-phosphate through a CDP-diacylglycerol-glycerol-3-phosphate 3-phosphatidyltransferase resulting in the release of cytidine monophosphate and phosphatidylglycerophosphate (PGP). PGP reacts with phosphatidylglycerophosphatase GEP4 resulting in the release of phosphatidylglycerol (PG). PG reacts with a CDP-DG through a cardiolipin synthase resulting in the release of CL and cytidine monophosphate. Cardiolipin remodelling begins with the removal of an acyl chain to form 1-monolysocardiolipin (1-MLCL) via the lipase Cld1p. This is followed by the enzyme Taz1p transferring an acyl chain from a phospholipid (e.g. phosphatidylcholine) to reform cardiolipin.

## Steps
1. Hydrogen Ion + Glycerone phosphate + NADPH => NADP + Glycerol 3-phosphate
2. (2E)-Hexadecenoyl-CoA + Glycerol 3-phosphate => Coenzyme A + 1-palmitoylglycerol 3-phosphate; enzyme: Glycerol-3-phosphate O-acyltransferase (GPT2, SCT1)
3. Palmityl-CoA + 1-palmitoylglycerol 3-phosphate => Coenzyme A + PA(14:1(11Z)/15:1(9Z)); enzyme: oleoyl-CoA: lysophosphatidate acyltransferase (LOA1, ALE1, TGL4, SLC1, TGL5)
4. Transport: PA(14:1(11Z)/15:1(9Z)) [Mitochondrial Outer Membrane] => PA(14:1(11Z)/15:1(9Z)) [Inner Membrane]; transporter: Ups1/Mdm35p heterodimer (UPS1, MDM35)
5. Transport: PA(14:1(11Z)/15:1(9Z)) [Endoplasmic Reticulum] => PA(14:1(11Z)/15:1(9Z)) [Mitochondrial Outer Membrane]; transporter: ERMES COMPLEX (MMM1, MDM12, MDM10, MDM34)
6. PA(14:1(11Z)/15:1(9Z)) + Cytidine triphosphate + Hydrogen Ion => CDP-DG(14:1(11Z)/15:1(9Z)) + Pyrophosphate; enzyme: Phosphatidate cytidylyltransferase (CDS1, TAM41); EC 2.7.7.41
7. CDP-DG(14:1(11Z)/15:1(9Z)) + Glycerol 3-phosphate => Cytidine monophosphate + PGP(16:0/16:0) + Hydrogen Ion; enzyme: CDP-diacylglycerol--glycerol-3-phosphate 3-phosphatidyltransferase (PGS1); EC 2.7.8.5
8. Water + PGP(16:0/16:0) => PG(16:0/16:0) + Phosphate; enzyme: Phosphatidylglycerophosphatase GEP4, mitochondrial (GEP4); EC 3.1.3.27
9. PG(16:0/16:0) + CDP-DG(15:1(11Z)/28:0) => Cytidine monophosphate + Hydrogen Ion + CL(14:1(11Z)/15:1(9Z)/15:1(11Z)/28:0); enzyme: Cardiolipin synthase (CMP-forming) (CRD1); EC 2.7.8.41
10. CL(14:1(11Z)/15:1(9Z)/15:1(11Z)/28:0) => CL(14:1(11Z)/15:1(9Z)/15:1(11Z)/28:0) (the change is not specified)
11. CL(14:1(11Z)/15:1(9Z)/15:1(11Z)/28:0) => 1-MLCL(0:0/16:0/16:0/16:0); enzyme: lipase Cldp1 (CENPK1137D_3078)
12. 1-MLCL(0:0/16:0/16:0/16:0) => 2-MLCL(16:0/16:0/16:0/0:0)
13. 2-MLCL(16:0/16:0/16:0/0:0) => 2-MLCL(16:0/16:0/16:0/0:0) (the change is not specified)
14. 2-MLCL(16:0/16:0/16:0/0:0) => CL(14:1(11Z)/15:1(9Z)/15:1(11Z)/28:0); enzyme: transacylase Taz1p (CENPK1137D_1833)

## Proteins
Glycerol-3-phosphate O-acyltransferase 2 (GPT2, P36148); Glycerol-3-phosphate O-acyltransferase 1 (SCT1, P32784); acyl-CoA:lyso-phospholipid acyltransferase (ALE1, Q08548); Probable 1-acyl-sn-glycerol-3-phosphate acyltransferase (SLC1, P33333); Lipase 4 (TGL4, P36165); Lysophosphatidic acid:oleoyl-CoA acyltransferase 1 (LOA1, Q06508); Lipase 5 (TGL5, Q12043); CDP-diacylglycerol--glycerol-3-phosphate 3-phosphatidyltransferase (PGS1, P25578); Phosphatidate cytidylyltransferase, mitochondrial (TAM41, P53230); Phosphatidylglycerophosphatase GEP4, mitochondrial (GEP4, P38812); Protein UPS1, mitochondrial (UPS1, Q05776); Mitochondrial distribution and morphology protein 34 (MDM34, P53083); Phosphatidate cytidylyltransferase (CDS1, P38221); Mitochondrial distribution and morphology protein 35 (MDM35, O60200); Maintenance of mitochondrial morphology protein 1 (MMM1, P41800); Mitochondrial distribution and morphology protein 10 (MDM10, P18409); Mitochondrial distribution and morphology protein 12 (MDM12, Q92328); Cardiolipin synthase (CMP-forming) (CRD1, Q07560); lipase Cldp1 (CENPK1137D_3078, N1P9W4); transacylase Taz1p (CENPK1137D_1833, N1NWI7)

## Metabolites
(2E)-Hexadecenoyl-CoA; 1-MLCL(0:0/16:0/16:0/16:0); 1-palmitoylglycerol 3-phosphate; 2-MLCL(16:0/16:0/16:0/0:0); CDP-DG(14:1(11Z)/15:1(9Z)); CDP-DG(15:1(11Z)/28:0); CL(14:1(11Z)/15:1(9Z)/15:1(11Z)/28:0); Coenzyme A; Cytidine monophosphate; Cytidine triphosphate; Glycerol 3-phosphate; Glycerone phosphate; Hydrogen Ion; NADP; NADPH; PA(14:1(11Z)/15:1(9Z)); PG(16:0/16:0); PGP(16:0/16:0); Palmityl-CoA; Phosphate; Pyrophosphate; Water

## References
PMID 8196651, PMID 7961476, PMID 15210723, PMID 7476212, PMID 8789261, PMID 9169874, PMID 11544256, PMID 8196765, PMID 24374639, PMID 7608137, PMID 1332308, PMID 8972579, PMID 8203164

Pathway: Cardiolipin Biosynthesis CL(14:1(11Z)/15:1(9Z)/15:1(11Z)/28:0) (SMP0009040, PW009898)